MetaCyc:L-ornithine biosynthesis I in an organism or community that the file does not name
Subsystem of Model Exported from COBRA Toolbox (emilpaulitz/PCM), a genome-scale metabolic model of an organism or community that the file does not name. It holds 5 reactions and 6 genes.

reaction | equation | compartment | EC | gene rule | PMID
R00669: N2-acetyl-L-ornithine amidohydrolase | H2O, water + N-Acetylornithine -> Acetate + L-Ornithine + H+, proton | chloroplast | 3.5.1.14, 3.5.1.16 | Potri.001G143200 or Potri.003G091100 | -
R02283: N2-Acetyl-L-ornithine:2-oxoglutarate aminotransferase | alpha-Ketoglutarate, 2-Oxoglutarate + H+, proton + N-Acetylornithine <-> Glutamate + N-Acetyl-L-glutamate 5-semialdehyde | chloroplast | 2.6.1.11 | LOC117922568 | -
R00259: acetyl-CoA:L-glutamate N-acetyltransferase | [FA0705] CoA 2:0 [Acetyl coenzyme A] + Glutamate + H+, proton <-> CoA + N-Acetyl-L-glutamate | chloroplast | 2.3.1.1 | LOC117921321 | -
R02649: ATP:N-acetyl-L-glutamate 5-phosphotransferase | Adenosine 5-triphosphate + H+, proton + N-Acetyl-L-glutamate <-> Adenosine 5-diphosphate + N-Acetyl-L-glutamate 5-phosphate | chloroplast | 2.7.2.8 | LOC117911994 or LOC117918326 | -
R03443: N-acetyl-L-glutamate-5-semialdehyde:NADP+ 5-oxidoreductase (phosphrylating) | NADP+ + Orthophosphate + H+, proton + N-Acetyl-L-glutamate 5-semialdehyde <-> NADPH + N-Acetyl-L-glutamate 5-phosphate | chloroplast | 1.2.1.38 | - | -